One subsystem of AGORA2 Lactobacillus reuteri SD2112 ATCC 55730, a genome-scale metabolic model of Lactobacillus reuteri SD2112 ATCC 55730, version 2.01: 20 reactions and 20 genes.
Reactions are grouped by the subsystem they have in other AGORA2 strains.

- ATP + 2-deoxy-D-ribose → 2-deoxy-D-ribose 5-phosphate(2-) + ADP + H+ in the cytoplasm. Deoxyribokinase (EC 2.7.1.15), encoded by 491077.3.peg.1360 or 491077.3.peg.875.
- 2-deoxy-D-ribose 5-phosphate(2-) ⇌ Acetaldehyde + Glyceraldehyde 3-phosphate in the cytoplasm. 2-Deoxy-D-ribose-5-phosphate acetaldehyde-lyase (EC 4.1.2.4), encoded by 491077.3.peg.277 or 491077.3.peg.373.
- 2-Deoxy-D-ribose 1-phosphate ⇌ 2-deoxy-D-ribose 5-phosphate(2-) in the cytoplasm. 2-Deoxy-D-Ribose 1-Phosphate 1, 5-Phosphomutase Ec:5.4.2.7, encoded by 491077.3.peg.1173 or 491077.3.peg.374.
- Sedoheptulose 1,7-bisphosphate ⇌ Dihydroxyacetone phosphate + D-Erythrose 4-phosphate in the cytoplasm. Sedoheptulose 1,7-bisphosphate D-glyceraldehyde-3-phosphate-lyase (EC 4.1.2.13), encoded by 491077.3.peg.1092.
- beta-D-glucose 6-phosphate + NADP+ ⇌ 6-phospho-D-glucono-1,5-lactone + H+ + NADPH in the cytoplasm. beta-D-Glucose-6-phosphateNADP+ 1-oxoreductase (EC 1.1.1.49), encoded by 491077.3.41_46.peg.
- 6-phospho-D-glucono-1,5-lactone + H2O → 6-Phospho-D-gluconate + H+ in the cytoplasm. 6-Phosphogluconolactonase (EC 3.1.1.31), encoded by 491077.3.775_32.peg.
- 6-Phospho-D-gluconate + NADP+ → CO2 + NADPH + D-ribulose 5-phosphate(2-) in the cytoplasm. Phosphogluconate Dehydrogenase (EC 1.1.1.351, 1.1.1.44), encoded by 491077.3.40_18.peg.
- D-ribulose 5-phosphate(2-) ⇌ D-xylulose 5-phosphate(2-) in the cytoplasm. Ribulose 5-Phosphate 3-Epimerase (EC 5.1.3.1), encoded by 491077.3.peg.1309.
- phosphate + D-xylulose 5-phosphate(2-) → Acetyl phosphate + Glyceraldehyde 3-phosphate + H2O in the cytoplasm. D-Xylulose 5-phosphate D-glyceraldehyde-3-phosphate-lyase (EC 4.1.2.22), encoded by 491077.3.peg.128.
- alpha-D-Ribose 5-phosphate ⇌ D-ribulose 5-phosphate(2-) in the cytoplasm. Ribose-5-Phosphate Isomerase (EC 5.3.1.6), encoded by 491077.3.966_39.peg.
- D-Glucose 6-phosphate + NADP+ → 6-phospho-D-glucono-1,5-lactone + H+ + NADPH in the cytoplasm. glucose 6-phosphate dehydrogenase, encoded by 491077.3.41_46.peg.
- ATP + D-gluconate → 6-Phospho-D-gluconate + ADP + H+ in the cytoplasm. gluconokinase (EC 2.7.1.12), encoded by 491077.3.peg.1425 or 491077.3.peg.1486.
- beta D-glucose + NAD+ ⇌ Gluconolactone + H+ + NADH in the cytoplasm. beta-D-Glucose:NAD+ 1-oxoreductase (EC 1.1.1.47), encoded by 491077.3.153_16.peg.
- beta D-glucose + NADP+ ⇌ Gluconolactone + H+ + NADPH in the cytoplasm. beta-D-Glucose:NADP+ 1-oxoreductase (EC 1.1.1.47), encoded by 491077.3.153_16.peg.
- alpha-D-Ribose 1-phosphate ⇌ alpha-D-Ribose 5-phosphate in the cytoplasm. Phosphopentomutase (EC 5.4.2.-, 5.4.2.2, 5.4.2.7), encoded by 491077.3.peg.1173 or 491077.3.peg.374.
- ATP + alpha-D-Ribose 5-phosphate ⇌ AMP + H+ + 5-Phospho-alpha-D-ribose 1-diphosphate in the cytoplasm. Phosphoribosylpyrophosphate Synthetase (EC 2.7.6.1), encoded by 491077.3.peg.1217 or 491077.3.peg.806.
- ATP + D-ribose → ADP + H+ + alpha-D-Ribose 5-phosphate in the cytoplasm. Ribokinase (EC 2.7.1.15), encoded by 491077.3.peg.1360 or 491077.3.peg.875.
- ATP + D-ribulose → ADP + H+ + D-ribulose 5-phosphate(2-) in the cytoplasm. D-Ribulokinase (EC 2.7.1.47), encoded by 491077.3.peg.1746.
- ATP + L-Ribulose → ADP + H+ + L-Ribulose 5-phosphate in the cytoplasm. L-ribulokinase (L-ribulose) (EC 2.7.1.16), encoded by 491077.3.peg.1746.
- ATP + D-xylulose → ADP + H+ + D-xylulose 5-phosphate(2-) in the cytoplasm. Xylulokinase (EC 2.7.1.17), encoded by 491077.3.peg.893.

Genes: 491077.3.peg.1360, 491077.3.peg.875, 491077.3.peg.277, 491077.3.peg.373, 491077.3.peg.1092, 491077.3.41_46.peg, 491077.3.40_18.peg, 491077.3.peg.1425, 491077.3.peg.1486, 491077.3.153_16.peg, 491077.3.775_32.peg, 491077.3.peg.1173, 491077.3.peg.374, 491077.3.peg.1217, 491077.3.peg.806, 491077.3.peg.1746, 491077.3.peg.1309, 491077.3.966_39.peg, 491077.3.peg.128, 491077.3.peg.893

Subsystem: Pentose phosphate pathway